NAD salvage pathway I (PNC VI cycle) in an organism or community that the file does not name
Subsystem of Scybalousia_sp900543675_corn_gapFilled_adapted (ParkinsonLab/Chicken_microbiome), a genome-scale metabolic model of an organism or community that the file does not name. It holds 4 reactions and 2 genes.
The model file names no subsystems; reactions are grouped by the subsystem or pathway that their identifiers have in BiGG, VMH, KEGG or MetaCyc, so a group may be only a fragment of its pathway.

1. deamido-NAD+:ammonia ligase (AMP-forming), EC 6.3.5.1
   ATP + NH3 + Deamido-NAD => PPi + 2 H+ + NAD + AMP  (cytosol)
   Genes: k141_769_20824_22728

2. Deamido-NAD+:L-glutamine amido-ligase (AMP-forming), EC 6.3.5.1
   H2O + ATP + Deamido-NAD + L-Glutamine => PPi + 2 H+ + NAD + AMP + L-Glutamate  (cytosol)
   Genes: k141_769_20824_22728

3. Nicotinate D-ribonucleotide:diphosphate phosphoribosyltransferase, EC 6.3.4.21, 2.4.2.11
   PRPP + Niacin => PPi + Nicotinate ribonucleotide  (cytosol)
   Genes: k141_769_18744_20204

4. nicotinic acid mononucleotide pyrophosphorylase, EC 6.3.4.21, 2.4.2.11
   H2O + ATP + PRPP + Niacin => PPi + Phosphate + H+ + ADP + Nicotinate ribonucleotide  (cytosol)
   Genes: k141_769_18744_20204

Genes: k141_769_20824_22728, k141_769_18744_20204